A KEGG organism pathway
Organism: Xanthomonas citri pv. citri mf20 (Prokaryotes > Bacteria > other Gammaproteobacteria > Xanthomonas)
Projected from a reference pathway through KEGG orthologs, so not all of it need apply to this organism.

[Reactions]
- 3-Hydroxy-3-(4-methylpent-3-en-1-yl)glutaryl-CoA => 7-Methyl-3-oxo-6-octenoyl-CoA. 3-Hydroxy-3-(4-methylpent-3-en-1-yl)glutaryl-CoA <=> 7-Methyl-3-oxo-6-octenoyl-CoA + Acetate (R08090, EC 4.1.3.4). Catalysed by hydroxymethylglutaryl-CoA lyase: J172_01998.
- 7-Methyl-3-oxo-6-octenoyl-CoA => 5-Methylhex-4-enoyl-CoA. 7-Methyl-3-oxo-6-octenoyl-CoA + CoA <=> 5-Methylhex-4-enoyl-CoA + Acetyl-CoA (R08091, EC 2.3.1.16). Catalysed by acetyl-CoA acyltransferase: J172_02162.
- (2E)-5-Methylhexa-2,4-dienoyl-CoA => 3-Hydroxy-5-methylhex-4-enoyl-CoA. (2E)-5-Methylhexa-2,4-dienoyl-CoA + H2O <=> 3-Hydroxy-5-methylhex-4-enoyl-CoA (R08093, EC 4.2.1.17). Catalysed by 3-hydroxyacyl-CoA dehydrogenase / enoyl-CoA hydratase / 3-hydroxybutyryl-CoA epimerase: J172_01453.
- 3-Hydroxy-5-methylhex-4-enoyl-CoA => 5-Methyl-3-oxo-4-hexenoyl-CoA. 3-Hydroxy-5-methylhex-4-enoyl-CoA + NAD+ <=> 5-Methyl-3-oxo-4-hexenoyl-CoA + NADH + H+ (R08094, EC 1.1.1.35). Catalysed by 3-hydroxyacyl-CoA dehydrogenase / enoyl-CoA hydratase / 3-hydroxybutyryl-CoA epimerase: J172_01453.
- 5-Methyl-3-oxo-4-hexenoyl-CoA => 3-Methylcrotonyl-CoA. 5-Methyl-3-oxo-4-hexenoyl-CoA + CoA <=> 3-Methylcrotonyl-CoA + Acetyl-CoA (R08095, EC 2.3.1.16). Catalysed by acetyl-CoA acyltransferase: J172_02162.
- cis-2-Methyl-5-isopropylhexa-2,5-dienoyl-CoA => 3-Hydroxy-2,6-dimethyl-5-methylene-heptanoyl-CoA. cis-2-Methyl-5-isopropylhexa-2,5-dienoyl-CoA + H2O <=> 3-Hydroxy-2,6-dimethyl-5-methylene-heptanoyl-CoA (R06411, EC 4.2.1.17). Catalysed by 3-hydroxyacyl-CoA dehydrogenase / enoyl-CoA hydratase / 3-hydroxybutyryl-CoA epimerase: J172_01453.
- trans-2-Methyl-5-isopropylhexa-2,5-dienoyl-CoA => 3-Hydroxy-2,6-dimethyl-5-methylene-heptanoyl-CoA. trans-2-Methyl-5-isopropylhexa-2,5-dienoyl-CoA + H2O <=> 3-Hydroxy-2,6-dimethyl-5-methylene-heptanoyl-CoA (R06412, EC 4.2.1.17). Catalysed by 3-hydroxyacyl-CoA dehydrogenase / enoyl-CoA hydratase / 3-hydroxybutyryl-CoA epimerase: J172_01453.
- Links (R)-(+)-Citronellal and Citronellate. (R)-(+)-Citronellal + NAD+ + H2O <=> Citronellate + NADH + H+ (R08087, EC 1.2.1.-). Catalysed by citronellol/citronellal dehydrogenase: J172_03606.
- Links (S)-(-)-Citronellal and Citronellate. (S)-(-)-Citronellal + NAD+ + H2O <=> Citronellate + NADH + H+ (R08096, EC 1.2.1.-). Catalysed by citronellol/citronellal dehydrogenase: J172_03606.
- Links beta-Citronellol and (R)-(+)-Citronellal. beta-Citronellol + NAD+ <=> (R)-(+)-Citronellal + NADH + H+ (R10125, EC 1.1.1.-). Catalysed by citronellol/citronellal dehydrogenase: J172_03606.
- Links (-)-Citronellol and (S)-(-)-Citronellal. (-)-Citronellol + NAD+ <=> (S)-(-)-Citronellal + NADH + H+ (R10126, EC 1.1.1.-). Catalysed by citronellol/citronellal dehydrogenase: J172_03606.

[Compounds on the reference map, across all species]
Acetyl-CoA; 2-Methylpropanoyl-CoA; (+)-Camphor; (-)-Camphor; 3-(4-Methylpent-3-en-1-yl)pent-2-enedioyl-CoA; Geranial; Geraniol; Geranoyl-CoA; alpha-Pinene-oxide; 5-Oxo-1,2-campholide; (+)-Bornane-2,5-dione; 3-Methylcrotonyl-CoA; (+)-exo-5-Hydroxycamphor; (Z)-2-Methyl-5-isopropylhexa-2,5-dienal; 3-Hydroxy-3-(4-methylpent-3-en-1-yl)glutaryl-CoA; [(1R)-2,2,3-Trimethyl-5-oxocyclopent-3-enyl]acetyl-CoA; cis-Citral; (R)-(+)-Citronellal; beta-Citronellol; Nerol; alpha-Pinene; Pinocarvone; (S)-(-)-Citronellal; (-)-Citronellol; Myrtenol; Myrtenal; Myrtenic acid; Pinocarveol; trans-2-Methyl-5-isopropylhexa-2,5-dienal; trans-2-Methyl-5-isopropylhexa-2,5-dienoic acid; cis-2-Methyl-5-isopropylhexa-2,5-dienoic acid; trans-2-Methyl-5-isopropylhexa-2,5-dienoyl-CoA; cis-2-Methyl-5-isopropylhexa-2,5-dienoyl-CoA; 3-Hydroxy-2,6-dimethyl-5-methylene-heptanoyl-CoA; 2,6-Dimethyl-5-methylene-3-oxo-heptanoyl-CoA; 3-Isopropylbut-3-enoyl-CoA; 3-Isopropyl-3-butenoic acid; Geranic acid; Citronellate; Citronellyl-CoA; trans-Geranyl-CoA; 7-Methyl-3-oxo-6-octenoyl-CoA; (2E)-5-Methylhexa-2,4-dienoyl-CoA; 3-Hydroxy-5-methylhex-4-enoyl-CoA; 5-Methylhex-4-enoyl-CoA; 5-Methyl-3-oxo-4-hexenoyl-CoA; [(1R)-2,2,3-Trimethyl-5-oxocyclopent-3-enyl]acetate; Bornane-2,6-dione; [(2R)-3,3,4-Trimethyl-6-oxo-3,6-dihydro-1H-pyran-2-yl]acetyl-CoA; (+)-6-exo-Hydroxycamphor; (+)-6-endo-Hydroxycamphor; [(1S)-4-Hydroxy-2,2,3-trimethylcyclopent-3-enyl]acetate; (-)-Bornane-2,5-dione; (-)-5-Oxo-1,2-campholide; (-)-3-exo-Hydroxycamphor

The pathway described above: Pinene, camphor and geraniol degradation - Xanthomonas citri pv. citri mf20
KEGG pathway xcf00907
Class: Metabolism > Metabolism of terpenoids and polyketides

[Related pathways]
- Valine, leucine and isoleucine degradation
